Pichia pastoris genome-scale metabolic model (pkocabas80/iPichia2): Cysteine Metabolism
Organism: Komagataella pastoris
7 reactions and 7 genes.

1. sulfate adenylyltransferase (ADP) (SLFAT), EC 2.7.7.5
   h+ + ADP + sulfate ⇌ phosphate + adenosine 5'-phosphosulfate  (cytosol)
   Genes: PAS_chr1-1_0323

2. adenylyl-sulfate kinase (ADSK), EC 2.7.1.25
   ATP + adenosine 5'-phosphosulfate → h+ + ADP + 3'-phosphoadenylyl sulfate  (cytosol)
   Genes: PAS_chr3_0667

3. phosphoadenylyl-sulfate reductase (thioredoxin) (PAPSR), EC 1.8.4.8
   3'-phosphoadenylyl sulfate + reduced thioredoxin → 2 h+ + adenosine 3',5'-bisphosphate + sulfite + oxidized thioredoxin  (cytosol)

4. 3',5'-bisphosphate nucleotidase (BPNT), EC 3.1.3.7
   H2O + adenosine 3',5'-bisphosphate → phosphate + AMP  (cytosol)
   Genes: PAS_chr2-1_0547

5. sulfite reductase (NADPH2) (SULR), EC 1.8.1.2
   3 H2O + 3 NADP+ + hydrogen sulfide ⇌ 5 h+ + 3 NADPH + sulfite  (cytosol)
   Genes: PAS_chr4_0369 and PAS_chr3_1084

6. cysteine synthase (CYSS), EC 2.5.1.47
   o-acetyl-l-serine + hydrogen sulfide → h+ + acetate + l-cysteine  (cytosol)
   Genes: PAS_chr4_0330

7. sulfate adenylyltransferase (SADT), EC 2.7.2.4
   h+ + ATP + sulfate → diphosphate + adenosine 5'-phosphosulfate  (cytosol)
   Genes: PAS_chr1-4_0253

Genes: PAS_chr1-1_0323, PAS_chr3_0667, PAS_chr2-1_0547, PAS_chr4_0330, PAS_chr1-4_0253, PAS_chr4_0369, PAS_chr3_1084